A KEGG organism pathway
Organism: Sphingopyxis indica (Prokaryotes > Bacteria > Alphaproteobacteria > Sphingopyxis)
The steps and any description are KEGG's general ones. This genome's genes are matched to them by orthology.
Only part of this genome's gene assignments is listed here.

Reaction sequence 1:
1) Acetyl-[acyl-carrier protein] + Malonyl-[acyl-carrier protein] => Acetoacetyl-[acp]. Acetyl-[acyl-carrier protein] + Malonyl-[acyl-carrier protein] <=> Acetoacetyl-[acp] + CO2 + Acyl-carrier protein (R04355, EC 2.3.1.179). Catalysed by 3-oxoacyl-[acyl-carrier-protein] synthase II: fabF (KNJ79_04860).
2) Acetoacetyl-[acp] => (3R)-3-Hydroxybutanoyl-[acyl-carrier protein]. (3R)-3-Hydroxybutanoyl-[acyl-carrier protein] + NADP+ <=> Acetoacetyl-[acp] + NADPH + H+ (R04533, EC 1.1.1.100). Catalysed by 3-oxoacyl-[acyl-carrier protein] reductase: KNJ79_03185, KNJ79_04500, fabG (KNJ79_05970).
3) (3R)-3-Hydroxybutanoyl-[acyl-carrier protein] => But-2-enoyl-[acyl-carrier protein]. (3R)-3-Hydroxybutanoyl-[acyl-carrier protein] <=> But-2-enoyl-[acyl-carrier protein] + H2O (R04428, EC 4.2.1.59). Catalysed by 3-hydroxyacyl-[acyl-carrier-protein] dehydratase: fabZ (KNJ79_14955).
4) But-2-enoyl-[acyl-carrier protein] => Butyryl-[acp]. Butyryl-[acp] + NAD+ <=> But-2-enoyl-[acyl-carrier protein] + NADH + H+ (R04429, EC 1.3.1.9). Catalysed by enoyl-[acyl-carrier protein] reductase I: KNJ79_13085, KNJ79_21160; enoyl-[acyl-carrier protein] reductase II: KNJ79_15540. Alternatively: Butyryl-[acp] + NADP+ <=> But-2-enoyl-[acyl-carrier protein] + NADPH + H+ (R04430, EC 1.3.1.10). Catalysed by enoyl-[acyl-carrier protein] reductase I: KNJ79_13085, KNJ79_21160.
5) Butyryl-[acp] + Malonyl-[acyl-carrier protein] => 3-Oxohexanoyl-[acp]. Butyryl-[acp] + Malonyl-[acyl-carrier protein] <=> 3-Oxohexanoyl-[acp] + CO2 + Acyl-carrier protein (R04952, EC 2.3.1.179). Catalysed by 3-oxoacyl-[acyl-carrier-protein] synthase II: fabF.
6) 3-Oxohexanoyl-[acp] => (3R)-3-Hydroxyhexanoyl-[acyl-carrier protein]. (3R)-3-Hydroxyhexanoyl-[acyl-carrier protein] + NADP+ <=> 3-Oxohexanoyl-[acp] + NADPH + H+ (R04953, EC 1.1.1.100). Catalysed by 3-oxoacyl-[acyl-carrier protein] reductase: KNJ79_03185, KNJ79_04500, fabG.
7) (3R)-3-Hydroxyhexanoyl-[acyl-carrier protein] => trans-Hex-2-enoyl-[acp]. (3R)-3-Hydroxyhexanoyl-[acyl-carrier protein] <=> trans-Hex-2-enoyl-[acp] + H2O (R04954, EC 4.2.1.59). Catalysed by 3-hydroxyacyl-[acyl-carrier-protein] dehydratase: fabZ.
8) trans-Hex-2-enoyl-[acp] => Hexanoyl-[acp]. Hexanoyl-[acp] + NAD+ <=> trans-Hex-2-enoyl-[acp] + NADH + H+ (R04955, EC 1.3.1.9). Catalysed by enoyl-[acyl-carrier protein] reductase I: KNJ79_13085, KNJ79_21160; enoyl-[acyl-carrier protein] reductase II: KNJ79_15540. Alternatively: Hexanoyl-[acp] + NADP+ <=> trans-Hex-2-enoyl-[acp] + NADPH + H+ (R04956, EC 1.3.1.10). Catalysed by enoyl-[acyl-carrier protein] reductase I: KNJ79_13085, KNJ79_21160.
9) Hexanoyl-[acp] + Malonyl-[acyl-carrier protein] => 3-Oxooctanoyl-[acp]. Hexanoyl-[acp] + Malonyl-[acyl-carrier protein] <=> 3-Oxooctanoyl-[acp] + CO2 + Acyl-carrier protein (R04957, EC 2.3.1.179). Catalysed by 3-oxoacyl-[acyl-carrier-protein] synthase II: fabF.
10) 3-Oxooctanoyl-[acp] => (3R)-3-Hydroxyoctanoyl-[acyl-carrier protein]. (3R)-3-Hydroxyoctanoyl-[acyl-carrier protein] + NADP+ <=> 3-Oxooctanoyl-[acp] + NADPH + H+ (R04536, EC 1.1.1.100). Catalysed by 3-oxoacyl-[acyl-carrier protein] reductase: KNJ79_03185, KNJ79_04500, fabG.
11) (3R)-3-Hydroxyoctanoyl-[acyl-carrier protein] => trans-Oct-2-enoyl-[acp]. (3R)-3-Hydroxyoctanoyl-[acyl-carrier protein] <=> trans-Oct-2-enoyl-[acp] + H2O (R04537, EC 4.2.1.59). Catalysed by 3-hydroxyacyl-[acyl-carrier-protein] dehydratase: fabZ.
12) trans-Oct-2-enoyl-[acp] => Octanoyl-[acp]. Octanoyl-[acp] + NAD+ <=> trans-Oct-2-enoyl-[acp] + NADH + H+ (R04958, EC 1.3.1.9). Catalysed by enoyl-[acyl-carrier protein] reductase I: KNJ79_13085, KNJ79_21160; enoyl-[acyl-carrier protein] reductase II: KNJ79_15540. Alternatively: Octanoyl-[acp] + NADP+ <=> trans-Oct-2-enoyl-[acp] + NADPH + H+ (R04959, EC 1.3.1.10). Catalysed by enoyl-[acyl-carrier protein] reductase I: KNJ79_13085, KNJ79_21160.
13) Octanoyl-[acp] + Malonyl-[acyl-carrier protein] => 3-Oxodecanoyl-[acp]. Octanoyl-[acp] + Malonyl-[acyl-carrier protein] <=> 3-Oxodecanoyl-[acp] + CO2 + Acyl-carrier protein (R04960, EC 2.3.1.179). Catalysed by 3-oxoacyl-[acyl-carrier-protein] synthase II: fabF.
14) 3-Oxodecanoyl-[acp] => (3R)-3-Hydroxydecanoyl-[acyl-carrier protein]. (3R)-3-Hydroxydecanoyl-[acyl-carrier protein] + NADP+ <=> 3-Oxodecanoyl-[acp] + NADPH (R04534, EC 1.1.1.100). Catalysed by 3-oxoacyl-[acyl-carrier protein] reductase: KNJ79_03185, KNJ79_04500, fabG.
15) (3R)-3-Hydroxydecanoyl-[acyl-carrier protein] => trans-Dec-2-enoyl-[acp]. (3R)-3-Hydroxydecanoyl-[acyl-carrier protein] <=> trans-Dec-2-enoyl-[acp] + H2O (R04535, EC 4.2.1.59). Catalysed by 3-hydroxyacyl-[acyl-carrier-protein] dehydratase: fabZ.
16) trans-Dec-2-enoyl-[acp] => Decanoyl-[acp]. Decanoyl-[acp] + NAD+ <=> trans-Dec-2-enoyl-[acp] + NADH + H+ (R04961, EC 1.3.1.9). Catalysed by enoyl-[acyl-carrier protein] reductase I: KNJ79_13085, KNJ79_21160; enoyl-[acyl-carrier protein] reductase II: KNJ79_15540. Alternatively: Decanoyl-[acp] + NADP+ <=> trans-Dec-2-enoyl-[acp] + NADPH + H+ (R04962, EC 1.3.1.10). Catalysed by enoyl-[acyl-carrier protein] reductase I: KNJ79_13085, KNJ79_21160.
17) Decanoyl-[acp] + Malonyl-[acyl-carrier protein] => 3-Oxododecanoyl-[acp]. Decanoyl-[acp] + Malonyl-[acyl-carrier protein] <=> 3-Oxododecanoyl-[acp] + CO2 + Acyl-carrier protein (R04963, EC 2.3.1.179). Catalysed by 3-oxoacyl-[acyl-carrier-protein] synthase II: fabF.
18) 3-Oxododecanoyl-[acp] => (3R)-3-Hydroxydodecanoyl-[acyl-carrier protein]. (3R)-3-Hydroxydodecanoyl-[acyl-carrier protein] + NADP+ <=> 3-Oxododecanoyl-[acp] + NADPH + H+ (R04964, EC 1.1.1.100). Catalysed by 3-oxoacyl-[acyl-carrier protein] reductase: KNJ79_03185, KNJ79_04500, fabG.
19) (3R)-3-Hydroxydodecanoyl-[acyl-carrier protein] => trans-Dodec-2-enoyl-[acp]. (3R)-3-Hydroxydodecanoyl-[acyl-carrier protein] <=> trans-Dodec-2-enoyl-[acp] + H2O (R04965, EC 4.2.1.59). Catalysed by 3-hydroxyacyl-[acyl-carrier-protein] dehydratase: fabZ.
20) trans-Dodec-2-enoyl-[acp] => Dodecanoyl-[acyl-carrier protein]. Dodecanoyl-[acyl-carrier protein] + NAD+ <=> trans-Dodec-2-enoyl-[acp] + NADH + H+ (R04724, EC 1.3.1.9). Catalysed by enoyl-[acyl-carrier protein] reductase I: KNJ79_13085, KNJ79_21160; enoyl-[acyl-carrier protein] reductase II: KNJ79_15540. Alternatively: Dodecanoyl-[acyl-carrier protein] + NADP+ <=> trans-Dodec-2-enoyl-[acp] + NADPH + H+ (R04725, EC 1.3.1.10). Catalysed by enoyl-[acyl-carrier protein] reductase I: KNJ79_13085, KNJ79_21160.
21) Dodecanoyl-[acyl-carrier protein] + Malonyl-[acyl-carrier protein] => 3-Oxotetradecanoyl-[acp]. Dodecanoyl-[acyl-carrier protein] + Malonyl-[acyl-carrier protein] <=> 3-Oxotetradecanoyl-[acp] + CO2 + Acyl-carrier protein (R04726, EC 2.3.1.179). Catalysed by 3-oxoacyl-[acyl-carrier-protein] synthase II: fabF.
22) 3-Oxotetradecanoyl-[acp] => (3R)-3-Hydroxytetradecanoyl-[acyl-carrier protein]. (3R)-3-Hydroxytetradecanoyl-[acyl-carrier protein] + NADP+ <=> 3-Oxotetradecanoyl-[acp] + NADPH + H+ (R04566, EC 1.1.1.100). Catalysed by 3-oxoacyl-[acyl-carrier protein] reductase: KNJ79_03185, KNJ79_04500, fabG.
23) (3R)-3-Hydroxytetradecanoyl-[acyl-carrier protein] => trans-Tetradec-2-enoyl-[acp]. (3R)-3-Hydroxytetradecanoyl-[acyl-carrier protein] <=> trans-Tetradec-2-enoyl-[acp] + H2O (R04568, EC 4.2.1.59). Catalysed by 3-hydroxyacyl-[acyl-carrier-protein] dehydratase: fabZ.
24) trans-Tetradec-2-enoyl-[acp] => Tetradecanoyl-[acp]. Tetradecanoyl-[acp] + NAD+ <=> trans-Tetradec-2-enoyl-[acp] + NADH + H+ (R04966, EC 1.3.1.9). Catalysed by enoyl-[acyl-carrier protein] reductase I: KNJ79_13085, KNJ79_21160; enoyl-[acyl-carrier protein] reductase II: KNJ79_15540. Alternatively: Tetradecanoyl-[acp] + NADP+ <=> trans-Tetradec-2-enoyl-[acp] + NADPH + H+ (R04967, EC 1.3.1.10). Catalysed by enoyl-[acyl-carrier protein] reductase I: KNJ79_13085, KNJ79_21160.
25) Tetradecanoyl-[acp] + Malonyl-[acyl-carrier protein] => 3-Oxohexadecanoyl-[acp]. Tetradecanoyl-[acp] + Malonyl-[acyl-carrier protein] <=> 3-Oxohexadecanoyl-[acp] + CO2 + Acyl-carrier protein (R04968, EC 2.3.1.179). Catalysed by 3-oxoacyl-[acyl-carrier-protein] synthase II: fabF.
26) 3-Oxohexadecanoyl-[acp] => (3R)-3-Hydroxypalmitoyl-[acyl-carrier protein]. (3R)-3-Hydroxypalmitoyl-[acyl-carrier protein] + NADP+ <=> 3-Oxohexadecanoyl-[acp] + NADPH + H+ (R04543, EC 1.1.1.100). Catalysed by 3-oxoacyl-[acyl-carrier protein] reductase: KNJ79_03185, KNJ79_04500, fabG.
27) (3R)-3-Hydroxypalmitoyl-[acyl-carrier protein] => trans-Hexadec-2-enoyl-[acp]. (3R)-3-Hydroxypalmitoyl-[acyl-carrier protein] <=> trans-Hexadec-2-enoyl-[acp] + H2O (R04544, EC 4.2.1.59). Catalysed by 3-hydroxyacyl-[acyl-carrier-protein] dehydratase: fabZ.
28) trans-Hexadec-2-enoyl-[acp] => Hexadecanoyl-[acp]. Hexadecanoyl-[acp] + NAD+ <=> trans-Hexadec-2-enoyl-[acp] + NADH + H+ (R04969, EC 1.3.1.9). Catalysed by enoyl-[acyl-carrier protein] reductase I: KNJ79_13085, KNJ79_21160; enoyl-[acyl-carrier protein] reductase II: KNJ79_15540. Alternatively: Hexadecanoyl-[acp] + NADP+ <=> trans-Hexadec-2-enoyl-[acp] + NADPH + H+ (R04970, EC 1.3.1.10). Catalysed by enoyl-[acyl-carrier protein] reductase I: KNJ79_13085, KNJ79_21160.

Reaction sequence 2 (genes listed for only part of it):
1) Palmitoyl-CoA => trans-Hexadec-2-enoyl-CoA. Palmitoyl-CoA + FAD <=> trans-Hexadec-2-enoyl-CoA + FADH2 (R01279, EC 1.3.8.7, 1.3.8.8). Catalysed by acyl-CoA dehydrogenase: KNJ79_01345, KNJ79_01365, KNJ79_03720, KNJ79_04285, KNJ79_09850, KNJ79_09855, KNJ79_11845, KNJ79_17440; long-chain-acyl-CoA dehydrogenase: KNJ79_02870.
2) trans-Hexadec-2-enoyl-CoA <=> (S)-3-Hydroxyhexadecanoyl-CoA. (S)-3-Hydroxyhexadecanoyl-CoA <=> trans-Hexadec-2-enoyl-CoA + H2O (R04738, EC 4.2.1.17). Catalysed by enoyl-CoA hydratase: KNJ79_01410.
3) (S)-3-Hydroxyhexadecanoyl-CoA <=> 3-Oxopalmitoyl-CoA. (S)-3-Hydroxyhexadecanoyl-CoA + NAD+ <=> 3-Oxopalmitoyl-CoA + NADH + H+ (R04737, EC 1.1.1.35). Catalysed by 3-hydroxyacyl-CoA dehydrogenase: KNJ79_01395.
4) 3-Oxopalmitoyl-CoA <=> Tetradecanoyl-CoA + Acetyl-CoA. Reaction R03991.
5) Tetradecanoyl-CoA => trans-Tetradec-2-enoyl-CoA. Tetradecanoyl-CoA + FAD <=> trans-Tetradec-2-enoyl-CoA + FADH2 (R03990, EC 1.3.8.7, 1.3.8.8). Catalysed by acyl-CoA dehydrogenase: KNJ79_01345, KNJ79_01365, KNJ79_03720, KNJ79_04285, KNJ79_09850, KNJ79_09855, KNJ79_11845, KNJ79_17440; long-chain-acyl-CoA dehydrogenase: KNJ79_02870.
6) trans-Tetradec-2-enoyl-CoA <=> (S)-3-Hydroxytetradecanoyl-CoA. (S)-3-Hydroxytetradecanoyl-CoA <=> trans-Tetradec-2-enoyl-CoA + H2O (R04740, EC 4.2.1.17). Catalysed by enoyl-CoA hydratase: KNJ79_01410.
7) (S)-3-Hydroxytetradecanoyl-CoA <=> 3-Oxotetradecanoyl-CoA. (S)-3-Hydroxytetradecanoyl-CoA + NAD+ <=> 3-Oxotetradecanoyl-CoA + NADH (R04739, EC 1.1.1.35). Catalysed by 3-hydroxyacyl-CoA dehydrogenase: KNJ79_01395.
8) 3-Oxotetradecanoyl-CoA <=> Lauroyl-CoA + Acetyl-CoA. Reaction R03858.
9) Lauroyl-CoA => 2-trans-Dodecenoyl-CoA. Lauroyl-CoA + FAD <=> 2-trans-Dodecenoyl-CoA + FADH2 (R03857, EC 1.3.8.7, 1.3.8.8). Catalysed by acyl-CoA dehydrogenase: KNJ79_01345, KNJ79_01365, KNJ79_03720, KNJ79_04285, KNJ79_09850, KNJ79_09855, KNJ79_11845, KNJ79_17440; long-chain-acyl-CoA dehydrogenase: KNJ79_02870.
10) 2-trans-Dodecenoyl-CoA <=> (S)-3-Hydroxydodecanoyl-CoA. (S)-3-Hydroxydodecanoyl-CoA <=> 2-trans-Dodecenoyl-CoA + H2O (R04170, EC 4.2.1.17). Catalysed by enoyl-CoA hydratase: KNJ79_01410.
11) (S)-3-Hydroxydodecanoyl-CoA <=> 3-Oxododecanoyl-CoA. (S)-3-Hydroxydodecanoyl-CoA + NAD+ <=> 3-Oxododecanoyl-CoA + NADH + H+ (R04741, EC 1.1.1.35). Catalysed by 3-hydroxyacyl-CoA dehydrogenase: KNJ79_01395.
12) 3-Oxododecanoyl-CoA <=> Decanoyl-CoA + Acetyl-CoA. Reaction R04742.
13) Decanoyl-CoA => trans-Dec-2-enoyl-CoA. Decanoyl-CoA + FAD <=> trans-Dec-2-enoyl-CoA + FADH2 (R04754, EC 1.3.8.7, 1.3.8.8). Catalysed by acyl-CoA dehydrogenase: KNJ79_01345, KNJ79_01365, KNJ79_03720, KNJ79_04285, KNJ79_09850, KNJ79_09855, KNJ79_11845, KNJ79_17440; long-chain-acyl-CoA dehydrogenase: KNJ79_02870.
14) trans-Dec-2-enoyl-CoA <=> (S)-Hydroxydecanoyl-CoA. (S)-Hydroxydecanoyl-CoA <=> trans-Dec-2-enoyl-CoA + H2O (R04744, EC 4.2.1.17). Catalysed by enoyl-CoA hydratase: KNJ79_01410.
15) (S)-Hydroxydecanoyl-CoA <=> 3-Oxodecanoyl-CoA. (S)-Hydroxydecanoyl-CoA + NAD+ <=> 3-Oxodecanoyl-CoA + NADH + H+ (R04743, EC 1.1.1.35). Catalysed by 3-hydroxyacyl-CoA dehydrogenase: KNJ79_01395.
16) 3-Oxodecanoyl-CoA <=> Octanoyl-CoA + Acetyl-CoA. Reaction R03778.
17) Octanoyl-CoA => trans-Oct-2-enoyl-CoA. Octanoyl-CoA + FAD <=> trans-Oct-2-enoyl-CoA + FADH2 (R03777, EC 1.3.8.7, 1.3.8.8). Catalysed by acyl-CoA dehydrogenase: KNJ79_01345, KNJ79_01365, KNJ79_03720, KNJ79_04285, KNJ79_09850, KNJ79_09855, KNJ79_11845, KNJ79_17440; long-chain-acyl-CoA dehydrogenase: KNJ79_02870.
18) trans-Oct-2-enoyl-CoA <=> (S)-3-Hydroxyoctanoyl-CoA. (S)-3-Hydroxyoctanoyl-CoA <=> trans-Oct-2-enoyl-CoA + H2O (R04746, EC 4.2.1.17). Catalysed by enoyl-CoA hydratase: KNJ79_01410.
19) (S)-3-Hydroxyoctanoyl-CoA <=> 3-Oxooctanoyl-CoA. (S)-3-Hydroxyoctanoyl-CoA + NAD+ <=> 3-Oxooctanoyl-CoA + NADH + H+ (R04745, EC 1.1.1.35). Catalysed by 3-hydroxyacyl-CoA dehydrogenase: KNJ79_01395.
20) 3-Oxooctanoyl-CoA <=> Hexanoyl-CoA + Acetyl-CoA. Reaction R04747.
21) Hexanoyl-CoA => trans-Hex-2-enoyl-CoA. Hexanoyl-CoA + FAD <=> trans-Hex-2-enoyl-CoA + FADH2 (R04751, EC 1.3.8.7, 1.3.8.8). Catalysed by acyl-CoA dehydrogenase: KNJ79_01345, KNJ79_01365, KNJ79_03720, KNJ79_04285, KNJ79_09850, KNJ79_09855, KNJ79_11845, KNJ79_17440; long-chain-acyl-CoA dehydrogenase: KNJ79_02870.
22) trans-Hex-2-enoyl-CoA <=> (S)-Hydroxyhexanoyl-CoA. (S)-Hydroxyhexanoyl-CoA <=> trans-Hex-2-enoyl-CoA + H2O (R04749, EC 4.2.1.17). Catalysed by enoyl-CoA hydratase: KNJ79_01410.
23) (S)-Hydroxyhexanoyl-CoA <=> 3-Oxohexanoyl-CoA. (S)-Hydroxyhexanoyl-CoA + NAD+ <=> 3-Oxohexanoyl-CoA + NADH + H+ (R04748, EC 1.1.1.35). Catalysed by 3-hydroxyacyl-CoA dehydrogenase: KNJ79_01395.
24) 3-Oxohexanoyl-CoA <=> Butanoyl-CoA + Acetyl-CoA. Acetyl-CoA + Butanoyl-CoA <=> CoA + 3-Oxohexanoyl-CoA (R01177, EC 2.3.1.9). Catalysed by acetyl-CoA C-acetyltransferase: KNJ79_02875, KNJ79_03105, KNJ79_05720, KNJ79_08735, KNJ79_09125, KNJ79_09835, KNJ79_12605, KNJ79_14745.
25) Butanoyl-CoA <=> Crotonoyl-CoA. Butanoyl-CoA + FAD <=> FADH2 + Crotonoyl-CoA (R01175, EC 1.3.8.7). Catalysed by acyl-CoA dehydrogenase: KNJ79_01345, KNJ79_01365, KNJ79_03720, KNJ79_04285, KNJ79_09850, KNJ79_09855, KNJ79_11845, KNJ79_17440.
26) Crotonoyl-CoA <=> (S)-3-Hydroxybutanoyl-CoA. (S)-3-Hydroxybutanoyl-CoA <=> Crotonoyl-CoA + H2O (R03026, EC 4.2.1.17). Catalysed by enoyl-CoA hydratase: KNJ79_01410.
27) (S)-3-Hydroxybutanoyl-CoA <=> Acetoacetyl-CoA. (S)-3-Hydroxybutanoyl-CoA + NAD+ <=> Acetoacetyl-CoA + NADH + H+ (R01975, EC 1.1.1.35). Catalysed by 3-hydroxyacyl-CoA dehydrogenase: KNJ79_01395.
28) Acetoacetyl-CoA <=> Acetyl-CoA. 2 Acetyl-CoA <=> CoA + Acetoacetyl-CoA (R00238, EC 2.3.1.9). Catalysed by acetyl-CoA C-acetyltransferase: KNJ79_02875, KNJ79_03105, KNJ79_05720, KNJ79_08735, KNJ79_09125, KNJ79_09835, KNJ79_12605, KNJ79_14745.

Reaction sequence 3 (genes listed for only part of it):
1) Acetyl-CoA => Malonyl-CoA. ATP + Acetyl-CoA + HCO3- <=> ADP + Orthophosphate + Malonyl-CoA (R00742, EC 6.4.1.2). Catalysed by acetyl-CoA carboxylase, biotin carboxylase subunit: accC (KNJ79_06280); acetyl-CoA carboxylase carboxyl transferase subunit alpha: KNJ79_12550; acetyl-CoA carboxylase carboxyl transferase subunit beta: accD (KNJ79_10430); acetyl-CoA carboxylase biotin carboxyl carrier protein: accB (KNJ79_06285).
2) Malonyl-CoA => Malonyl-[acyl-carrier protein]. Malonyl-CoA + Acyl-carrier protein <=> CoA + Malonyl-[acyl-carrier protein] (R01626, EC 2.3.1.39). Catalysed by [acyl-carrier-protein] S-malonyltransferase: KNJ79_01815, fabD (KNJ79_05960).
3) From the substrate of step 1: Acetyl-CoA => Acetyl-[acyl-carrier protein]. Reaction R01624.
4) Acetyl-[acyl-carrier protein] + Malonyl-[acyl-carrier protein] => Acetoacetyl-[acp]. Reaction R04355 (fabF), as in step 1 of reaction sequence 1.
Alternative to steps 3-4: Acetyl-CoA + Malonyl-[acyl-carrier protein] => Acetoacetyl-[acp]. Acetyl-CoA + Malonyl-[acyl-carrier protein] <=> Acetoacetyl-[acp] + CoA + CO2 (R10707, EC 2.3.1.180). Catalysed by 3-oxoacyl-[acyl-carrier-protein] synthase III: KNJ79_11930.

Further reactions:
Hexadecanoic acid => Palmitoyl-CoA. ATP + Hexadecanoic acid + CoA <=> AMP + Palmitoyl-CoA + Diphosphate (R01280, EC 6.2.1.3). Catalysed by long-chain-fatty-acid---CoA ligase: KNJ79_03650, KNJ79_12980.
Hexadecanoyl-[acp] => 3-Oxostearoyl-[acp]. Hexadecanoyl-[acp] + Malonyl-[acyl-carrier protein] <=> 3-Oxostearoyl-[acp] + Acyl-carrier protein + CO2 (R07762, EC 2.3.1.179). Catalysed by 3-oxoacyl-[acyl-carrier-protein] synthase II: fabF.
3-Oxostearoyl-[acp] => (3R)-3-Hydroxyoctadecanoyl-[acyl-carrier protein]. 3-Oxostearoyl-[acp] + NADPH + H+ <=> (3R)-3-Hydroxyoctadecanoyl-[acyl-carrier protein] + NADP+ (R07763, EC 1.1.1.100). Catalysed by 3-oxoacyl-[acyl-carrier protein] reductase: KNJ79_03185, KNJ79_04500, fabG.
(3R)-3-Hydroxyoctadecanoyl-[acyl-carrier protein] => (2E)-Octadecenoyl-[acp]. (3R)-3-Hydroxyoctadecanoyl-[acyl-carrier protein] <=> (2E)-Octadecenoyl-[acp] + H2O (R07764, EC 2.3.1.-, 4.2.1.-). Catalysed by 3-hydroxyacyl-[acyl-carrier-protein] dehydratase: fabZ.
(2E)-Octadecenoyl-[acp] => Octadecanoyl-[acyl-carrier protein]. (2E)-Octadecenoyl-[acp] + NADH + H+ <=> Octadecanoyl-[acyl-carrier protein] + NAD+ (R07765, EC 1.3.1.9). Catalysed by enoyl-[acyl-carrier protein] reductase I: KNJ79_13085, KNJ79_21160; enoyl-[acyl-carrier protein] reductase II: KNJ79_15540.

This pathway is Fatty acid metabolism - Sphingopyxis indica.
KEGG pathway sina01212
Class: Pathway map

Modules complete in this genome:
beta-Oxidation, acyl-CoA synthesis (M00086)
Fatty acid biosynthesis, initiation (M00082)
Fatty acid biosynthesis, elongation (M00083)
beta-Oxidation (M00087)

Related pathways:
Citrate cycle (TCA cycle)
